AGORA2 Streptococcus mutans 24: Arginine and proline metabolism
Organism: Streptococcus mutans 24
19 reactions and 19 genes.

1. acetylglutamate kinase (ACGK), EC 2.7.2.8
   N-acetyl-L-glutamate(2-) + ATP → N-acetyl-L-gamma-glutamyl phosphate(3-) + ADP  (cytosol)
   Genes: 857107.3.461_19_1.peg

2. N-acetylornithine carbamoyltransferase (ACOCT), EC 2.1.3.9
   N(2)-acetyl-L-ornithine + Carbamoyl phosphate → N-Acetyl-L-citrulline + phosphate  (cytosol)
   Genes: WP_002309335.1 or SMU99_RS01825

3. acetylornithine transaminase (ACOTA), EC 2.6.1.11
   N(2)-acetyl-L-ornithine + 2-Oxoglutarate ⇌ 2-acetamido-5-oxopentanoate + L-glutamate  (cytosol)
   Genes: 857107.3.462_7.peg

4. glutamate 5-kinase (GLU5K), EC 2.7.2.11
   ATP + L-glutamate → ADP + L-Glutamate 5-phosphate  (cytosol)
   Genes: 857107.3.1094.peg

5. Glutamate-5-semialdehyde dehydrogenase, reversible (G5SDr), EC 1.2.1.41
   L-Glutamate 5-phosphate + H+ + NADPH ⇌ L-Glutamate 5-semialdehyde + NADP+ + phosphate  (cytosol)
   Genes: 857107.3.1095.peg

6. Adenosylmethionine Decarboxylase (ADMDC), EC 4.1.1.50
   S-Adenosyl-L-methionine + H+ → S-Adenosylmethioninamine + CO2  (cytosol)

7. amidase (AMID), EC 3.5.1.4
   4-Guanidinobutanamide + H2O → 4-Guanidinobutanoate + Ammonium  (cytosol)
   Genes: SMU99_RS03340

8. L-Arginine:glycine amidinotransferase (ARGAMDTR)
   4-Aminobutanoate + L-arginine ⇌ 4-Guanidinobutanoate + Ornithine  (cytosol)
   Genes: SMU99_RS06395

9. amidase (AMID2), EC 3.5.1.4
   H2O + 2-Phenylacetamide → Ammonium + phenylacetate  (cytosol)
   Genes: SMU99_RS03340

10. amidase (AMID4), EC 3.5.1.4
   Acetamide + H2O → Acetate + Ammonium  (cytosol)
   Genes: SMU99_RS03340

11. amidase (AMID5), EC 3.5.1.4
   Acrylamide + H2O → acrylate + Ammonium  (cytosol)
   Genes: SMU99_RS03340

12. L-Erythro-4-Hydroxyglutamate:2-Oxoglutarate Aminotransferase (EHGLAT), EC 2.6.1.1
   2-Oxoglutarate + erythro-4-hydroxy-L-glutamate(1-) → 4-hydroxy-2-oxoglutarate(2-) + L-glutamate  (cytosol)
   Genes: SMU99_RS07290 or SMU99_RS02880 or SMU99_RS08535 or WP_002269828.1

13. gamma-glutamyl-gamma aminobutyric acid dehydrogenase (GGGABADr), EC 1.2.1.-
   gamma-glutamyl-gamma-butyraldehyde + H2O + NADP+ ⇌ gamma-glutamyl-gamma aminobutyric acid + 2 H+ + NADPH  (cytosol)
   Genes: SMU99_RS00785 or WP_002309553.1

14. Gamma-glutamyl-gamma aminobutyric acid dehydrogenase, NAD (GGGABARr), EC 1.2.1.-
   gamma-glutamyl-gamma-butyraldehyde + H2O + NAD+ ⇌ gamma-glutamyl-gamma aminobutyric acid + 2 H+ + NADH  (cytosol)
   Genes: WP_002309553.1 or SMU99_RS00785

15. methylthioadenosine nucleosidase (MTAN), EC 3.2.2.16
   5-Methylthioadenosine + H2O → 5-Methylthio-D-ribose + Adenine  (cytosol)
   Genes: SMU99_RS01165 and SMU99_RS01165

16. L-ProlineNADP+ 5-oxidoreductase (P5CRyr), EC 1.5.1.2
   NADP+ + L-proline ⇌ 1-Pyrroline-5-carboxylate + 2 H+ + NADPH  (cytosol)
   Genes: SMU99_RS02220 or WP_002263447.1

17. L-ProlineNAD+ 5-Oxidoreductase (PRO1x), EC 1.5.1.2, 1.5.99.8
   NAD+ + L-proline → 1-Pyrroline-5-carboxylate + 2 H+ + NADH  (cytosol)
   Genes: WP_002263447.1 or SMU99_RS02220

18. Spermidine:putrescine 4-aminobutyltransferase (PSCNABT)
   Putrescine + Spermidine ⇌ trimethylenediaminium + Homospermidine  (cytosol)
   Genes: SMU99_RS05480 or WP_002285024.1

19. Putrescine:putrescine 4-aminobutyltransferase (ammonia-forming) (PTRCABT)
   2 Putrescine ⇌ Homospermidine + Ammonium  (cytosol)
   Genes: WP_002285024.1 or SMU99_RS05480